MEint10152Balanced (celawson87/reverseEcology): Glycerolipid and Glycerophospholipid Metabolism in Bacteria
Organism: an organism or community that the file does not name
42 reactions and 3 genes.

reaction | equation | compartment | EC | gene rule | PMID
rxn10225: isohexadecanoyl-phosphatidate cytidylyltransferase | 1,2-diisohexadecanoyl-sn-glycerol 3-phosphate + CTP <-> PPi + CDP-1,2-diisohexadecanoylglycerol | cytoplasm | 2.7.7.41 | kb|g.236126.CDS.1179 | -
rxn10264: isohexadecanoyl-CDPdiacylglycerol:sn-glycerol-3-phosphate 3-phosphatidyltransferase | Glycerol-3-phosphate + CDP-1,2-diisohexadecanoylglycerol <-> CMP + Diisohexadecanoylphosphatidylglycerophosphate | cytoplasm | 2.7.8.5 | kb|g.236126.CDS.1355 | -
rxn08311: CDP-diacylglycerol synthetase (n-C18:0) | CTP + 1,2-dioctadecanoyl-sn-glycerol 3-phosphate <-> PPi + CDP-1,2-dioctadecanoylglycerol | cytoplasm | 2.7.7.41 | kb|g.236126.CDS.1179 | -
rxn09113: Phosphatidylglycerol synthase (n-C18:0) | Glycerol-3-phosphate + CDP-1,2-dioctadecanoylglycerol <-> CMP + Phosphatidylglycerophosphate dioctadecanoyl | cytoplasm | 2.7.8.5 | kb|g.236126.CDS.1355 | -
rxn10206: anteisoheptadecanoyl-glycerol-3-phosphate O-acyltransferase | fa12coa + Glycerol-3-phosphate -> 1-anteisoheptadecanoyl-sn-glycerol 3-phosphate + CoA | cytoplasm | 2.3.1.15 | kb|g.236126.CDS.145 | -
rxn10203: myristoyl-glycerol-3-phosphate O-acyltransferase | Glycerol-3-phosphate + Myristoyl-CoA -> CoA + 1-tetradecanoyl-sn-glycerol 3-phosphate | cytoplasm | 2.3.1.15 | kb|g.236126.CDS.145 | -
rxn08549: glycerol-3-phosphate acyltransferase (C16:0) | Glycerol-3-phosphate + Palmitoyl-ACP -> ACP + 1-hexadecanoyl-sn-glycerol 3-phosphate | cytoplasm | 2.3.1.15 | kb|g.236126.CDS.145 | -
rxn10221: anteisoheptadecanoyl-phosphatidate cytidylyltransferase | 1,2-dianteisoheptadecanoyl-sn-glycerol 3-phosphate + CTP <-> PPi + CDP-1,2-dianteisoheptadecanoylglycerol | cytoplasm | 2.7.7.41 | kb|g.236126.CDS.1179 | -
rxn10260: anteisoheptadecanoyl-CDPdiacylglycerol:sn-glycerol-3-phosphate 3-phosphatidyltransferase | Glycerol-3-phosphate + CDP-1,2-dianteisoheptadecanoylglycerol <-> CMP + Dianteisoheptadecanoylphosphatidylglycerophosphate | cytoplasm | 2.7.8.5 | kb|g.236126.CDS.1355 | -
rxn10209: anteisopentadecanoyl-glycerol-3-phosphate O-acyltransferase | Glycerol-3-phosphate + fa4coa -> CoA + 1-anteisopentadecanoyl-sn-glycerol 3-phosphate | cytoplasm | 2.3.1.15 | kb|g.236126.CDS.145 | -
rxn08551: glycerol-3-phosphate acyltransferase (C18:0) | Glycerol-3-phosphate + Octadecanoyl-ACP -> ACP + 1-octadecanoyl-sn-glycerol 3-phosphate | cytoplasm | 2.3.1.15 | kb|g.236126.CDS.145 | -
rxn08308: CDP-diacylglycerol synthetase (n-C14:1) | CTP + 1,2-ditetradec-7-enoyl-sn-glycerol 3-phosphate <-> PPi + CDP-1,2-ditetradec-7-enoylglycerol | cytoplasm | 2.7.7.41 | kb|g.236126.CDS.1179 | -
rxn09110: Phosphatidylglycerol synthase (n-C14:1) | Glycerol-3-phosphate + CDP-1,2-ditetradec-7-enoylglycerol <-> CMP + Phosphatidylglycerophosphate ditetradec-7-enoyl | cytoplasm | 2.7.8.5 | kb|g.236126.CDS.1355 | -
rxn08309: CDP-diacylglycerol synthetase (n-C16:0) | CTP + 1,2-dihexadecanoyl-sn-glycerol 3-phosphate <-> PPi + CDP-1,2-dihexadecanoylglycerol | cytoplasm | 2.7.7.41 | kb|g.236126.CDS.1179 | -
rxn09111: Phosphatidylglycerol synthase (n-C16:0) | Glycerol-3-phosphate + CDP-1,2-dihexadecanoylglycerol <-> CMP + Phosphatidylglycerophosphate dihexadecanoyl | cytoplasm | 2.7.8.5 | kb|g.236126.CDS.1355 | -
rxn08312: CDP-diacylglycerol synthetase (n-C18:1) | CTP + 1,2-dioctadec-11-enoyl-sn-glycerol 3-phosphate <-> PPi + CDP-1,2-dioctadec-11-enoylglycerol | cytoplasm | 2.7.7.41 | kb|g.236126.CDS.1179 | -
rxn09114: Phosphatidylglycerol synthase (n-C18:1) | Glycerol-3-phosphate + CDP-1,2-dioctadec-11-enoylglycerol <-> CMP + Phosphatidylglycerophosphate dioctadec-11-enoyl | cytoplasm | 2.7.8.5 | kb|g.236126.CDS.1355 | -
rxn10205: isoheptadecanoyl-glycerol-3-phosphate O-acyltransferase | Glycerol-3-phosphate + fa11coa -> CoA + 1-isoheptadecanoyl-sn-glycerol 3-phosphate | cytoplasm | 2.3.1.15 | kb|g.236126.CDS.145 | -
rxn08552: glycerol-3-phosphate acyltransferase (C18:1) | Glycerol-3-phosphate + Octadecenoyl-ACP -> ACP + 1-octadec-11-enoyl-sn-glycerol 3-phosphate | cytoplasm | 2.3.1.15 | kb|g.236126.CDS.145 | -
rxn10222: isotetradecanoyl-phosphatidate cytidylyltransferase | CTP + 1,2-diisotetradecanoyl-sn-glycerol 3-phosphate <-> PPi + CDP-1,2-diisotetradecanoylglycerol | cytoplasm | 2.7.7.41 | kb|g.236126.CDS.1179 | -
rxn10261: isotetradecanoyl-CDPdiacylglycerol:sn-glycerol-3-phosphate 3-phosphatidyltransferase | Glycerol-3-phosphate + CDP-1,2-diisotetradecanoylglycerol <-> CMP + Diisotetradecanoylphosphatidylglycerophosphate | cytoplasm | 2.7.8.5 | kb|g.236126.CDS.1355 | -
rxn10204: stearoyl-glycerol-3-phosphate O-acyltransferase | Glycerol-3-phosphate + strcoa -> CoA + 1-octadecanoyl-sn-glycerol 3-phosphate | cytoplasm | 2.3.1.15 | kb|g.236126.CDS.145 | -
rxn08547: glycerol-3-phosphate acyltransferase (C14:0) | Glycerol-3-phosphate + Myristoyl-ACP -> ACP + 1-tetradecanoyl-sn-glycerol 3-phosphate | cytoplasm | 2.3.1.15 | kb|g.236126.CDS.145 | -
rxn08307: CDP-diacylglycerol synthetase (n-C14:0) | CTP + 1,2-ditetradecanoyl-sn-glycerol 3-phosphate <-> PPi + CDP-1,2-ditetradecanoylglycerol | cytoplasm | 2.7.7.41 | kb|g.236126.CDS.1179 | -
rxn09109: Phosphatidylglycerol synthase (n-C14:0) | Glycerol-3-phosphate + CDP-1,2-ditetradecanoylglycerol <-> CMP + Phosphatidylglycerophosphate ditetradecanoyl | cytoplasm | 2.7.8.5 | kb|g.236126.CDS.1355 | -
rxn10208: isopentadecanoyl-glycerol-3-phosphate O-acyltransferase | Glycerol-3-phosphate + fa3coa -> CoA + 1-isopentadecanoyl-sn-glycerol 3-phosphate | cytoplasm | 2.3.1.15 | kb|g.236126.CDS.145 | -
rxn10223: isopentadecanoyl-phosphatidate cytidylyltransferase | CTP + 1,2-diisopentadecanoyl-sn-glycerol 3-phosphate <-> PPi + CDP-1,2-diisopentadecanoylglycerol | cytoplasm | 2.7.7.41 | kb|g.236126.CDS.1179 | -
rxn10262: isopentadecanoyl-CDPdiacylglycerol:sn-glycerol-3-phosphate 3-phosphatidyltransferase | Glycerol-3-phosphate + CDP-1,2-diisopentadecanoylglycerol <-> CMP + Diisopentadecanoylphosphatidylglycerophosphate | cytoplasm | 2.7.8.5 | kb|g.236126.CDS.1355 | -
rxn10210: isohexadecanoyl-glycerol-3-phosphate O-acyltransferase | Glycerol-3-phosphate + fa6coa -> CoA + 1-isohexadecanoyl-sn-glycerol 3-phosphate | cytoplasm | 2.3.1.15 | kb|g.236126.CDS.145 | -
rxn08548: glycerol-3-phosphate acyltransferase (C14:1) | Glycerol-3-phosphate + Tetradecenoyl-ACP -> ACP + 1-tetradec-7-enoyl-sn-glycerol 3-phosphate | cytoplasm | 2.3.1.15 | kb|g.236126.CDS.145 | -
rxn08546: glycerol-3-phosphate acyltransferase (C12:0) | Glycerol-3-phosphate + Dodecanoyl-ACP -> ACP + 1-dodecanoyl-sn-glycerol 3-phosphate | cytoplasm | 2.3.1.15 | kb|g.236126.CDS.145 | -
rxn10202: palmitoyl-glycerol-3-phosphate O-acyltransferase | Glycerol-3-phosphate + Palmitoyl-CoA -> CoA + 1-hexadecanoyl-sn-glycerol 3-phosphate | cytoplasm | 2.3.1.15 | kb|g.236126.CDS.145 | -
rxn10207: isotetradecanoyl-glycerol-3-phosphate O-acyltransferase | Glycerol-3-phosphate + fa1coa -> CoA + 1-isotetradecanoyl-sn-glycerol 3-phosphate | cytoplasm | 2.3.1.15 | kb|g.236126.CDS.145 | -
rxn08306: CDP-diacylglycerol synthetase (n-C12:0) | CTP + 1,2-didodecanoyl-sn-glycerol 3-phosphate <-> PPi + CDP-1,2-didodecanoylglycerol | cytoplasm | 2.7.7.41 | kb|g.236126.CDS.1179 | -
rxn09108: Phosphatidylglycerol synthase (n-C12:0) | Glycerol-3-phosphate + CDP-1,2-didodecanoylglycerol <-> CMP + Phosphatidylglycerophosphate didodecanoyl | cytoplasm | 2.7.8.5 | kb|g.236126.CDS.1355 | -
rxn08550: glycerol-3-phosphate acyltransferase (C16:1) | Glycerol-3-phosphate + Hexadecenoyl-ACP -> 1-hexadec-9-enoyl-sn-glycerol 3-phosphate + ACP | cytoplasm | 2.3.1.15 | kb|g.236126.CDS.145 | -
rxn10224: anteisopentadecanoyl-phosphatidate cytidylyltransferase | CTP + 1,2-dianteisopentadecanoyl-sn-glycerol 3-phosphate <-> PPi + CDP-1,2-dianteisopentadecanoylglycerol | cytoplasm | 2.7.7.41 | kb|g.236126.CDS.1179 | -
rxn10263: anteisopentadecanoyl-CDPdiacylglycerol:sn-glycerol-3-phosphate 3-phosphatidyltransferase | Glycerol-3-phosphate + CDP-1,2-dianteisopentadecanoylglycerol <-> CMP + Dianteisopentadecanoylphosphatidylglycerophosphate | cytoplasm | 2.7.8.5 | kb|g.236126.CDS.1355 | -
rxn08310: CDP-diacylglycerol synthetase (n-C16:1) | CTP + 1,2-dihexadec-9-enoyl-sn-glycerol 3-phosphate <-> PPi + CDP-1,2-dihexadec-9-enoylglycerol | cytoplasm | 2.7.7.41 | kb|g.236126.CDS.1179 | -
rxn09112: Phosphatidylglycerol synthase (n-C16:1) | Glycerol-3-phosphate + CDP-1,2-dihexadec-9-enoylglycerol <-> CMP + Phosphatidylglycerophosphate dihexadec-9-enoyl | cytoplasm | 2.7.8.5 | kb|g.236126.CDS.1355 | -
rxn10220: isoheptadecanoyl-phosphatidate cytidylyltransferase | CTP + 1,2-diisoheptadecanoyl-sn-glycerol 3-phosphate <-> PPi + CDP-1,2-diisoheptadecanoylglycerol | cytoplasm | 2.7.7.41 | kb|g.236126.CDS.1179 | -
rxn10259: isoheptadecanoyl-CDPdiacylglycerol:sn-glycerol-3-phosphate 3-phosphatidyltransferase | Glycerol-3-phosphate + CDP-1,2-diisoheptadecanoylglycerol <-> CMP + Diisoheptadecanoylphosphatidylglycerophosphate | cytoplasm | 2.7.8.5 | kb|g.236126.CDS.1355 | -